Transport in Homo sapiens (part 56 of 100)
Subsystem of ecModel (SysBioChalmers/EnzymeConstrained_humanModels), a genome-scale metabolic model of Homo sapiens. It holds 21240 reactions and 2308 genes.
The model file names no subsystems; reactions are grouped by the subsystem or pathway that their identifiers have in BiGG, VMH, KEGG or MetaCyc, so a group may be only a fragment of its pathway.

- 12.8601 prot_O15254 [extracellular] + pmet_HMR_6471 [mitochondria] => 9-carboxy-gamma-chromanol [mitochondria] + acetyl-CoA [mitochondria] + AMP [mitochondria] + H2O2 [mitochondria] + NADH [mitochondria] + PPi [mitochondria]. (No4), encoded by ACOX3.
- 8.41751e-07 prot_O00154 [extracellular] + pmet_HMR_6471 [mitochondria] => 9-carboxy-gamma-chromanol [mitochondria] + acetyl-CoA [mitochondria] + AMP [mitochondria] + H2O2 [mitochondria] + NADH [mitochondria] + PPi [mitochondria]. (No5), encoded by ACOT7.
- 1.59642e-07 prot_O14734 [extracellular] + pmet_HMR_6471 [mitochondria] => 9-carboxy-gamma-chromanol [mitochondria] + acetyl-CoA [mitochondria] + AMP [mitochondria] + H2O2 [mitochondria] + NADH [mitochondria] + PPi [mitochondria]. (No6), encoded by ACOT8.
- 8.41751e-07 prot_P49753 [extracellular] + pmet_HMR_6471 [mitochondria] => 9-carboxy-gamma-chromanol [mitochondria] + acetyl-CoA [mitochondria] + AMP [mitochondria] + H2O2 [mitochondria] + NADH [mitochondria] + PPi [mitochondria]. (No7), encoded by ACOT2.
- 4.90167e-08 prot_P30084 [extracellular] + pmet_HMR_6471 [mitochondria] => 9-carboxy-gamma-chromanol [mitochondria] + acetyl-CoA [mitochondria] + AMP [mitochondria] + H2O2 [mitochondria] + NADH [mitochondria] + PPi [mitochondria]. (No8), encoded by ECHS1.
- 4.62963e-05 prot_Q6PCB7 [extracellular] + pmet_HMR_6471 [mitochondria] => 9-carboxy-gamma-chromanol [mitochondria] + acetyl-CoA [mitochondria] + AMP [mitochondria] + H2O2 [mitochondria] + NADH [mitochondria] + PPi [mitochondria]. (No9), encoded by SLC27A1.
- 1.41723e-06 prot_P51659 [extracellular] + pmet_HMR_6471 [mitochondria] => 9-carboxy-gamma-chromanol [mitochondria] + acetyl-CoA [mitochondria] + AMP [mitochondria] + H2O2 [mitochondria] + NADH [mitochondria] + PPi [mitochondria]. (No10), encoded by HSD17B4.
- 8.41751e-07 prot_Q14032 [extracellular] + pmet_HMR_6471 [mitochondria] => 9-carboxy-gamma-chromanol [mitochondria] + acetyl-CoA [mitochondria] + AMP [mitochondria] + H2O2 [mitochondria] + NADH [mitochondria] + PPi [mitochondria]. (No11), encoded by BAAT.
- 1.87688e-05 prot_P55084 [extracellular] + pmet_HMR_6471 [mitochondria] => 9-carboxy-gamma-chromanol [mitochondria] + acetyl-CoA [mitochondria] + AMP [mitochondria] + H2O2 [mitochondria] + NADH [mitochondria] + PPi [mitochondria]. (No12), encoded by HADHB.
- 1.52877e-07 prot_Q16836 [extracellular] + pmet_HMR_6471 [mitochondria] => 9-carboxy-gamma-chromanol [mitochondria] + acetyl-CoA [mitochondria] + AMP [mitochondria] + H2O2 [mitochondria] + NADH [mitochondria] + PPi [mitochondria]. (No13), encoded by HADH.
- 0.00957854 prot_O14975 [extracellular] + pmet_HMR_6471 [mitochondria] => 9-carboxy-gamma-chromanol [mitochondria] + acetyl-CoA [mitochondria] + AMP [mitochondria] + H2O2 [mitochondria] + NADH [mitochondria] + PPi [mitochondria]. (No14), encoded by SLC27A2.
- 4.62963e-05 prot_Q5K4L6 [extracellular] + pmet_HMR_6471 [mitochondria] => 9-carboxy-gamma-chromanol [mitochondria] + acetyl-CoA [mitochondria] + AMP [mitochondria] + H2O2 [mitochondria] + NADH [mitochondria] + PPi [mitochondria]. (No15), encoded by SLC27A3.
- 4.62963e-05 prot_Q4L235 [extracellular] + pmet_HMR_6471 [mitochondria] => 9-carboxy-gamma-chromanol [mitochondria] + acetyl-CoA [mitochondria] + AMP [mitochondria] + H2O2 [mitochondria] + NADH [mitochondria] + PPi [mitochondria]. (No16), encoded by AASDH.
- 12.8601 prot_Q15067 [extracellular] + pmet_HMR_6471 [mitochondria] => 9-carboxy-gamma-chromanol [mitochondria] + acetyl-CoA [mitochondria] + AMP [mitochondria] + H2O2 [mitochondria] + NADH [mitochondria] + PPi [mitochondria]. (No17), encoded by ACOX1.
- 4.62963e-05 prot_Q96CM8 [extracellular] + pmet_HMR_6471 [mitochondria] => 9-carboxy-gamma-chromanol [mitochondria] + acetyl-CoA [mitochondria] + AMP [mitochondria] + H2O2 [mitochondria] + NADH [mitochondria] + PPi [mitochondria]. (No18), encoded by ACSF2.
- 4.62963e-05 prot_Q6P1M0 [extracellular] + pmet_HMR_6471 [mitochondria] => 9-carboxy-gamma-chromanol [mitochondria] + acetyl-CoA [mitochondria] + AMP [mitochondria] + H2O2 [mitochondria] + NADH [mitochondria] + PPi [mitochondria]. (No19), encoded by SLC27A4.
- 1.87688e-05 prot_P42765 [extracellular] + pmet_HMR_6471 [mitochondria] => 9-carboxy-gamma-chromanol [mitochondria] + acetyl-CoA [mitochondria] + AMP [mitochondria] + H2O2 [mitochondria] + NADH [mitochondria] + PPi [mitochondria]. (No20), encoded by ACAA2.
- 4.62963e-05 prot_Q4G176 [extracellular] + pmet_HMR_6471 [mitochondria] => 9-carboxy-gamma-chromanol [mitochondria] + acetyl-CoA [mitochondria] + AMP [mitochondria] + H2O2 [mitochondria] + NADH [mitochondria] + PPi [mitochondria]. (No21), encoded by ACSF3.
- 8.41751e-07 prot_Q8N9L9 [extracellular] + pmet_HMR_6471 [mitochondria] => 9-carboxy-gamma-chromanol [mitochondria] + acetyl-CoA [mitochondria] + AMP [mitochondria] + H2O2 [mitochondria] + NADH [mitochondria] + PPi [mitochondria]. (No22), encoded by ACOT4.
- 8.41751e-07 prot_Q86TX2 [extracellular] + pmet_HMR_6471 [mitochondria] => 9-carboxy-gamma-chromanol [mitochondria] + acetyl-CoA [mitochondria] + AMP [mitochondria] + H2O2 [mitochondria] + NADH [mitochondria] + PPi [mitochondria]. (No23), encoded by ACOT1.
- 4.56121e-06 prot_Q9UHK6 [extracellular] + pmet_HMR_6471 [mitochondria] => 9-carboxy-gamma-chromanol [mitochondria] + acetyl-CoA [mitochondria] + AMP [mitochondria] + H2O2 [mitochondria] + NADH [mitochondria] + PPi [mitochondria]. (No24), encoded by AMACR.
- 1.87688e-05 prot_P09110 [extracellular] + pmet_HMR_6472 [mitochondria] => 7-carboxy-gamma-chromanol [mitochondria] + AMP [mitochondria] + H2O2 [mitochondria] + NADH [mitochondria] + PPi [mitochondria] + propanoyl-CoA [mitochondria]. (No1), encoded by ACAA1.
- 1.52877e-07 prot_Q99714 [extracellular] + pmet_HMR_6472 [mitochondria] => 7-carboxy-gamma-chromanol [mitochondria] + AMP [mitochondria] + H2O2 [mitochondria] + NADH [mitochondria] + PPi [mitochondria] + propanoyl-CoA [mitochondria]. (No2), encoded by HSD17B10.
- 2.38368e-06 prot_P40939 [extracellular] + pmet_HMR_6472 [mitochondria] => 7-carboxy-gamma-chromanol [mitochondria] + AMP [mitochondria] + H2O2 [mitochondria] + NADH [mitochondria] + PPi [mitochondria] + propanoyl-CoA [mitochondria]. (No3), encoded by HADHA.
- 12.8601 prot_O15254 [extracellular] + pmet_HMR_6472 [mitochondria] => 7-carboxy-gamma-chromanol [mitochondria] + AMP [mitochondria] + H2O2 [mitochondria] + NADH [mitochondria] + PPi [mitochondria] + propanoyl-CoA [mitochondria]. (No4), encoded by ACOX3.
- 8.41751e-07 prot_O00154 [extracellular] + pmet_HMR_6472 [mitochondria] => 7-carboxy-gamma-chromanol [mitochondria] + AMP [mitochondria] + H2O2 [mitochondria] + NADH [mitochondria] + PPi [mitochondria] + propanoyl-CoA [mitochondria]. (No5), encoded by ACOT7.
- 1.59642e-07 prot_O14734 [extracellular] + pmet_HMR_6472 [mitochondria] => 7-carboxy-gamma-chromanol [mitochondria] + AMP [mitochondria] + H2O2 [mitochondria] + NADH [mitochondria] + PPi [mitochondria] + propanoyl-CoA [mitochondria]. (No6), encoded by ACOT8.
- 8.41751e-07 prot_P49753 [extracellular] + pmet_HMR_6472 [mitochondria] => 7-carboxy-gamma-chromanol [mitochondria] + AMP [mitochondria] + H2O2 [mitochondria] + NADH [mitochondria] + PPi [mitochondria] + propanoyl-CoA [mitochondria]. (No7), encoded by ACOT2.
- 4.90167e-08 prot_P30084 [extracellular] + pmet_HMR_6472 [mitochondria] => 7-carboxy-gamma-chromanol [mitochondria] + AMP [mitochondria] + H2O2 [mitochondria] + NADH [mitochondria] + PPi [mitochondria] + propanoyl-CoA [mitochondria]. (No8), encoded by ECHS1.
- 4.62963e-05 prot_Q6PCB7 [extracellular] + pmet_HMR_6472 [mitochondria] => 7-carboxy-gamma-chromanol [mitochondria] + AMP [mitochondria] + H2O2 [mitochondria] + NADH [mitochondria] + PPi [mitochondria] + propanoyl-CoA [mitochondria]. (No9), encoded by SLC27A1.
- 1.41723e-06 prot_P51659 [extracellular] + pmet_HMR_6472 [mitochondria] => 7-carboxy-gamma-chromanol [mitochondria] + AMP [mitochondria] + H2O2 [mitochondria] + NADH [mitochondria] + PPi [mitochondria] + propanoyl-CoA [mitochondria]. (No10), encoded by HSD17B4.
- 8.41751e-07 prot_Q14032 [extracellular] + pmet_HMR_6472 [mitochondria] => 7-carboxy-gamma-chromanol [mitochondria] + AMP [mitochondria] + H2O2 [mitochondria] + NADH [mitochondria] + PPi [mitochondria] + propanoyl-CoA [mitochondria]. (No11), encoded by BAAT.
- 1.87688e-05 prot_P55084 [extracellular] + pmet_HMR_6472 [mitochondria] => 7-carboxy-gamma-chromanol [mitochondria] + AMP [mitochondria] + H2O2 [mitochondria] + NADH [mitochondria] + PPi [mitochondria] + propanoyl-CoA [mitochondria]. (No12), encoded by HADHB.
- 1.52877e-07 prot_Q16836 [extracellular] + pmet_HMR_6472 [mitochondria] => 7-carboxy-gamma-chromanol [mitochondria] + AMP [mitochondria] + H2O2 [mitochondria] + NADH [mitochondria] + PPi [mitochondria] + propanoyl-CoA [mitochondria]. (No13), encoded by HADH.
- 0.00957854 prot_O14975 [extracellular] + pmet_HMR_6472 [mitochondria] => 7-carboxy-gamma-chromanol [mitochondria] + AMP [mitochondria] + H2O2 [mitochondria] + NADH [mitochondria] + PPi [mitochondria] + propanoyl-CoA [mitochondria]. (No14), encoded by SLC27A2.
- 4.62963e-05 prot_Q5K4L6 [extracellular] + pmet_HMR_6472 [mitochondria] => 7-carboxy-gamma-chromanol [mitochondria] + AMP [mitochondria] + H2O2 [mitochondria] + NADH [mitochondria] + PPi [mitochondria] + propanoyl-CoA [mitochondria]. (No15), encoded by SLC27A3.
- 4.62963e-05 prot_Q4L235 [extracellular] + pmet_HMR_6472 [mitochondria] => 7-carboxy-gamma-chromanol [mitochondria] + AMP [mitochondria] + H2O2 [mitochondria] + NADH [mitochondria] + PPi [mitochondria] + propanoyl-CoA [mitochondria]. (No16), encoded by AASDH.
- 12.8601 prot_Q15067 [extracellular] + pmet_HMR_6472 [mitochondria] => 7-carboxy-gamma-chromanol [mitochondria] + AMP [mitochondria] + H2O2 [mitochondria] + NADH [mitochondria] + PPi [mitochondria] + propanoyl-CoA [mitochondria]. (No17), encoded by ACOX1.
- 4.62963e-05 prot_Q96CM8 [extracellular] + pmet_HMR_6472 [mitochondria] => 7-carboxy-gamma-chromanol [mitochondria] + AMP [mitochondria] + H2O2 [mitochondria] + NADH [mitochondria] + PPi [mitochondria] + propanoyl-CoA [mitochondria]. (No18), encoded by ACSF2.
- 4.62963e-05 prot_Q6P1M0 [extracellular] + pmet_HMR_6472 [mitochondria] => 7-carboxy-gamma-chromanol [mitochondria] + AMP [mitochondria] + H2O2 [mitochondria] + NADH [mitochondria] + PPi [mitochondria] + propanoyl-CoA [mitochondria]. (No19), encoded by SLC27A4.
- 1.87688e-05 prot_P42765 [extracellular] + pmet_HMR_6472 [mitochondria] => 7-carboxy-gamma-chromanol [mitochondria] + AMP [mitochondria] + H2O2 [mitochondria] + NADH [mitochondria] + PPi [mitochondria] + propanoyl-CoA [mitochondria]. (No20), encoded by ACAA2.
- 4.62963e-05 prot_Q4G176 [extracellular] + pmet_HMR_6472 [mitochondria] => 7-carboxy-gamma-chromanol [mitochondria] + AMP [mitochondria] + H2O2 [mitochondria] + NADH [mitochondria] + PPi [mitochondria] + propanoyl-CoA [mitochondria]. (No21), encoded by ACSF3.
- 8.41751e-07 prot_Q8N9L9 [extracellular] + pmet_HMR_6472 [mitochondria] => 7-carboxy-gamma-chromanol [mitochondria] + AMP [mitochondria] + H2O2 [mitochondria] + NADH [mitochondria] + PPi [mitochondria] + propanoyl-CoA [mitochondria]. (No22), encoded by ACOT4.
- 8.41751e-07 prot_Q86TX2 [extracellular] + pmet_HMR_6472 [mitochondria] => 7-carboxy-gamma-chromanol [mitochondria] + AMP [mitochondria] + H2O2 [mitochondria] + NADH [mitochondria] + PPi [mitochondria] + propanoyl-CoA [mitochondria]. (No23), encoded by ACOT1.
- 4.56121e-06 prot_Q9UHK6 [extracellular] + pmet_HMR_6472 [mitochondria] => 7-carboxy-gamma-chromanol [mitochondria] + AMP [mitochondria] + H2O2 [mitochondria] + NADH [mitochondria] + PPi [mitochondria] + propanoyl-CoA [mitochondria]. (No24), encoded by AMACR.
- 1.87688e-05 prot_P09110 [extracellular] + pmet_HMR_6473 [mitochondria] => 5-carboxy-gamma-chromanol [mitochondria] + acetyl-CoA [mitochondria] + AMP [mitochondria] + H2O2 [mitochondria] + NADH [mitochondria] + PPi [mitochondria]. (No1), encoded by ACAA1.
- 1.52877e-07 prot_Q99714 [extracellular] + pmet_HMR_6473 [mitochondria] => 5-carboxy-gamma-chromanol [mitochondria] + acetyl-CoA [mitochondria] + AMP [mitochondria] + H2O2 [mitochondria] + NADH [mitochondria] + PPi [mitochondria]. (No2), encoded by HSD17B10.
- 2.38368e-06 prot_P40939 [extracellular] + pmet_HMR_6473 [mitochondria] => 5-carboxy-gamma-chromanol [mitochondria] + acetyl-CoA [mitochondria] + AMP [mitochondria] + H2O2 [mitochondria] + NADH [mitochondria] + PPi [mitochondria]. (No3), encoded by HADHA.
- 12.8601 prot_O15254 [extracellular] + pmet_HMR_6473 [mitochondria] => 5-carboxy-gamma-chromanol [mitochondria] + acetyl-CoA [mitochondria] + AMP [mitochondria] + H2O2 [mitochondria] + NADH [mitochondria] + PPi [mitochondria]. (No4), encoded by ACOX3.
- 8.41751e-07 prot_O00154 [extracellular] + pmet_HMR_6473 [mitochondria] => 5-carboxy-gamma-chromanol [mitochondria] + acetyl-CoA [mitochondria] + AMP [mitochondria] + H2O2 [mitochondria] + NADH [mitochondria] + PPi [mitochondria]. (No5), encoded by ACOT7.
- 1.59642e-07 prot_O14734 [extracellular] + pmet_HMR_6473 [mitochondria] => 5-carboxy-gamma-chromanol [mitochondria] + acetyl-CoA [mitochondria] + AMP [mitochondria] + H2O2 [mitochondria] + NADH [mitochondria] + PPi [mitochondria]. (No6), encoded by ACOT8.
- 8.41751e-07 prot_P49753 [extracellular] + pmet_HMR_6473 [mitochondria] => 5-carboxy-gamma-chromanol [mitochondria] + acetyl-CoA [mitochondria] + AMP [mitochondria] + H2O2 [mitochondria] + NADH [mitochondria] + PPi [mitochondria]. (No7), encoded by ACOT2.
- 4.90167e-08 prot_P30084 [extracellular] + pmet_HMR_6473 [mitochondria] => 5-carboxy-gamma-chromanol [mitochondria] + acetyl-CoA [mitochondria] + AMP [mitochondria] + H2O2 [mitochondria] + NADH [mitochondria] + PPi [mitochondria]. (No8), encoded by ECHS1.
- 4.62963e-05 prot_Q6PCB7 [extracellular] + pmet_HMR_6473 [mitochondria] => 5-carboxy-gamma-chromanol [mitochondria] + acetyl-CoA [mitochondria] + AMP [mitochondria] + H2O2 [mitochondria] + NADH [mitochondria] + PPi [mitochondria]. (No9), encoded by SLC27A1.
- 1.41723e-06 prot_P51659 [extracellular] + pmet_HMR_6473 [mitochondria] => 5-carboxy-gamma-chromanol [mitochondria] + acetyl-CoA [mitochondria] + AMP [mitochondria] + H2O2 [mitochondria] + NADH [mitochondria] + PPi [mitochondria]. (No10), encoded by HSD17B4.
- 8.41751e-07 prot_Q14032 [extracellular] + pmet_HMR_6473 [mitochondria] => 5-carboxy-gamma-chromanol [mitochondria] + acetyl-CoA [mitochondria] + AMP [mitochondria] + H2O2 [mitochondria] + NADH [mitochondria] + PPi [mitochondria]. (No11), encoded by BAAT.
- 1.87688e-05 prot_P55084 [extracellular] + pmet_HMR_6473 [mitochondria] => 5-carboxy-gamma-chromanol [mitochondria] + acetyl-CoA [mitochondria] + AMP [mitochondria] + H2O2 [mitochondria] + NADH [mitochondria] + PPi [mitochondria]. (No12), encoded by HADHB.
- 1.52877e-07 prot_Q16836 [extracellular] + pmet_HMR_6473 [mitochondria] => 5-carboxy-gamma-chromanol [mitochondria] + acetyl-CoA [mitochondria] + AMP [mitochondria] + H2O2 [mitochondria] + NADH [mitochondria] + PPi [mitochondria]. (No13), encoded by HADH.
- 0.00957854 prot_O14975 [extracellular] + pmet_HMR_6473 [mitochondria] => 5-carboxy-gamma-chromanol [mitochondria] + acetyl-CoA [mitochondria] + AMP [mitochondria] + H2O2 [mitochondria] + NADH [mitochondria] + PPi [mitochondria]. (No14), encoded by SLC27A2.
- 4.62963e-05 prot_Q5K4L6 [extracellular] + pmet_HMR_6473 [mitochondria] => 5-carboxy-gamma-chromanol [mitochondria] + acetyl-CoA [mitochondria] + AMP [mitochondria] + H2O2 [mitochondria] + NADH [mitochondria] + PPi [mitochondria]. (No15), encoded by SLC27A3.
- 4.62963e-05 prot_Q4L235 [extracellular] + pmet_HMR_6473 [mitochondria] => 5-carboxy-gamma-chromanol [mitochondria] + acetyl-CoA [mitochondria] + AMP [mitochondria] + H2O2 [mitochondria] + NADH [mitochondria] + PPi [mitochondria]. (No16), encoded by AASDH.
- 12.8601 prot_Q15067 [extracellular] + pmet_HMR_6473 [mitochondria] => 5-carboxy-gamma-chromanol [mitochondria] + acetyl-CoA [mitochondria] + AMP [mitochondria] + H2O2 [mitochondria] + NADH [mitochondria] + PPi [mitochondria]. (No17), encoded by ACOX1.
- 4.62963e-05 prot_Q96CM8 [extracellular] + pmet_HMR_6473 [mitochondria] => 5-carboxy-gamma-chromanol [mitochondria] + acetyl-CoA [mitochondria] + AMP [mitochondria] + H2O2 [mitochondria] + NADH [mitochondria] + PPi [mitochondria]. (No18), encoded by ACSF2.
- 4.62963e-05 prot_Q6P1M0 [extracellular] + pmet_HMR_6473 [mitochondria] => 5-carboxy-gamma-chromanol [mitochondria] + acetyl-CoA [mitochondria] + AMP [mitochondria] + H2O2 [mitochondria] + NADH [mitochondria] + PPi [mitochondria]. (No19), encoded by SLC27A4.
- 1.87688e-05 prot_P42765 [extracellular] + pmet_HMR_6473 [mitochondria] => 5-carboxy-gamma-chromanol [mitochondria] + acetyl-CoA [mitochondria] + AMP [mitochondria] + H2O2 [mitochondria] + NADH [mitochondria] + PPi [mitochondria]. (No20), encoded by ACAA2.
- 4.62963e-05 prot_Q4G176 [extracellular] + pmet_HMR_6473 [mitochondria] => 5-carboxy-gamma-chromanol [mitochondria] + acetyl-CoA [mitochondria] + AMP [mitochondria] + H2O2 [mitochondria] + NADH [mitochondria] + PPi [mitochondria]. (No21), encoded by ACSF3.
- 8.41751e-07 prot_Q8N9L9 [extracellular] + pmet_HMR_6473 [mitochondria] => 5-carboxy-gamma-chromanol [mitochondria] + acetyl-CoA [mitochondria] + AMP [mitochondria] + H2O2 [mitochondria] + NADH [mitochondria] + PPi [mitochondria]. (No22), encoded by ACOT4.
- 8.41751e-07 prot_Q86TX2 [extracellular] + pmet_HMR_6473 [mitochondria] => 5-carboxy-gamma-chromanol [mitochondria] + acetyl-CoA [mitochondria] + AMP [mitochondria] + H2O2 [mitochondria] + NADH [mitochondria] + PPi [mitochondria]. (No23), encoded by ACOT1.
- 4.56121e-06 prot_Q9UHK6 [extracellular] + pmet_HMR_6473 [mitochondria] => 5-carboxy-gamma-chromanol [mitochondria] + acetyl-CoA [mitochondria] + AMP [mitochondria] + H2O2 [mitochondria] + NADH [mitochondria] + PPi [mitochondria]. (No24), encoded by AMACR.
- 0.000606502 prot_Q9HBI6 [extracellular] + pmet_HMR_6476 [cytosol] => 13-hydroxy-alpha-tocopherol [cytosol] + H2O [cytosol] + NADP+ [cytosol]. (No1), encoded by CYP4F11.
- 0.000108085 prot_Q6NT55 [extracellular] + pmet_HMR_6476 [cytosol] => 13-hydroxy-alpha-tocopherol [cytosol] + H2O [cytosol] + NADP+ [cytosol]. (No2), encoded by CYP4F22.
- 0.000606502 prot_P78329 [extracellular] + pmet_HMR_6476 [cytosol] => 13-hydroxy-alpha-tocopherol [cytosol] + H2O [cytosol] + NADP+ [cytosol]. (No3), encoded by CYP4F2.
- 2.17865e-05 prot_P98187 [extracellular] + pmet_HMR_6476 [cytosol] => 13-hydroxy-alpha-tocopherol [cytosol] + H2O [cytosol] + NADP+ [cytosol]. (No4), encoded by CYP4F8.
- 9.10747e-06 prot_Q08477 [extracellular] + pmet_HMR_6476 [cytosol] => 13-hydroxy-alpha-tocopherol [cytosol] + H2O [cytosol] + NADP+ [cytosol]. (No5), encoded by CYP4F3.
- 0.000606502 prot_Q9HBI6 [extracellular] + pmet_HMR_6477 [endoplasmic reticulum] => 13-hydroxy-alpha-tocopherol [endoplasmic reticulum] + H2O [endoplasmic reticulum] + NADP+ [endoplasmic reticulum]. (No1), encoded by CYP4F11.
- 0.000108085 prot_Q6NT55 [extracellular] + pmet_HMR_6477 [endoplasmic reticulum] => 13-hydroxy-alpha-tocopherol [endoplasmic reticulum] + H2O [endoplasmic reticulum] + NADP+ [endoplasmic reticulum]. (No2), encoded by CYP4F22.
- 0.000606502 prot_P78329 [extracellular] + pmet_HMR_6477 [endoplasmic reticulum] => 13-hydroxy-alpha-tocopherol [endoplasmic reticulum] + H2O [endoplasmic reticulum] + NADP+ [endoplasmic reticulum]. (No3), encoded by CYP4F2.
- 2.17865e-05 prot_P98187 [extracellular] + pmet_HMR_6477 [endoplasmic reticulum] => 13-hydroxy-alpha-tocopherol [endoplasmic reticulum] + H2O [endoplasmic reticulum] + NADP+ [endoplasmic reticulum]. (No4), encoded by CYP4F8.
- 9.10747e-06 prot_Q08477 [extracellular] + pmet_HMR_6477 [endoplasmic reticulum] => 13-hydroxy-alpha-tocopherol [endoplasmic reticulum] + H2O [endoplasmic reticulum] + NADP+ [endoplasmic reticulum]. (No5), encoded by CYP4F3.
- 0.000606502 prot_Q9HBI6 [extracellular] + pmet_HMR_6478 [cytosol] => 13-carboxy-alpha-tocopherol [cytosol] + H+ [cytosol] + H2O [cytosol] + NADP+ [cytosol]. (No1), encoded by CYP4F11.
- 0.000108085 prot_Q6NT55 [extracellular] + pmet_HMR_6478 [cytosol] => 13-carboxy-alpha-tocopherol [cytosol] + H+ [cytosol] + H2O [cytosol] + NADP+ [cytosol]. (No2), encoded by CYP4F22.
- 0.000606502 prot_P78329 [extracellular] + pmet_HMR_6478 [cytosol] => 13-carboxy-alpha-tocopherol [cytosol] + H+ [cytosol] + H2O [cytosol] + NADP+ [cytosol]. (No3), encoded by CYP4F2.
- 2.17865e-05 prot_P98187 [extracellular] + pmet_HMR_6478 [cytosol] => 13-carboxy-alpha-tocopherol [cytosol] + H+ [cytosol] + H2O [cytosol] + NADP+ [cytosol]. (No4), encoded by CYP4F8.
- 9.10747e-06 prot_Q08477 [extracellular] + pmet_HMR_6478 [cytosol] => 13-carboxy-alpha-tocopherol [cytosol] + H+ [cytosol] + H2O [cytosol] + NADP+ [cytosol]. (No5), encoded by CYP4F3.
- 0.000606502 prot_Q9HBI6 [extracellular] + pmet_HMR_6479 [endoplasmic reticulum] => 13-carboxy-alpha-tocopherol [endoplasmic reticulum] + H+ [endoplasmic reticulum] + H2O [endoplasmic reticulum] + NADP+ [endoplasmic reticulum]. (No1), encoded by CYP4F11.
- 0.000108085 prot_Q6NT55 [extracellular] + pmet_HMR_6479 [endoplasmic reticulum] => 13-carboxy-alpha-tocopherol [endoplasmic reticulum] + H+ [endoplasmic reticulum] + H2O [endoplasmic reticulum] + NADP+ [endoplasmic reticulum]. (No2), encoded by CYP4F22.
- 0.000606502 prot_P78329 [extracellular] + pmet_HMR_6479 [endoplasmic reticulum] => 13-carboxy-alpha-tocopherol [endoplasmic reticulum] + H+ [endoplasmic reticulum] + H2O [endoplasmic reticulum] + NADP+ [endoplasmic reticulum]. (No3), encoded by CYP4F2.
- 2.17865e-05 prot_P98187 [extracellular] + pmet_HMR_6479 [endoplasmic reticulum] => 13-carboxy-alpha-tocopherol [endoplasmic reticulum] + H+ [endoplasmic reticulum] + H2O [endoplasmic reticulum] + NADP+ [endoplasmic reticulum]. (No4), encoded by CYP4F8.
- 9.10747e-06 prot_Q08477 [extracellular] + pmet_HMR_6479 [endoplasmic reticulum] => 13-carboxy-alpha-tocopherol [endoplasmic reticulum] + H+ [endoplasmic reticulum] + H2O [endoplasmic reticulum] + NADP+ [endoplasmic reticulum]. (No5), encoded by CYP4F3.
- 1.87688e-05 prot_P09110 [extracellular] + pmet_HMR_6484 [mitochondria] => 9-carboxy-alpha-chromanol [mitochondria] + acetyl-CoA [mitochondria] + AMP [mitochondria] + H2O2 [mitochondria] + NADH [mitochondria] + PPi [mitochondria]. (No1), encoded by ACAA1.
- 1.52877e-07 prot_Q99714 [extracellular] + pmet_HMR_6484 [mitochondria] => 9-carboxy-alpha-chromanol [mitochondria] + acetyl-CoA [mitochondria] + AMP [mitochondria] + H2O2 [mitochondria] + NADH [mitochondria] + PPi [mitochondria]. (No2), encoded by HSD17B10.
- 2.38368e-06 prot_P40939 [extracellular] + pmet_HMR_6484 [mitochondria] => 9-carboxy-alpha-chromanol [mitochondria] + acetyl-CoA [mitochondria] + AMP [mitochondria] + H2O2 [mitochondria] + NADH [mitochondria] + PPi [mitochondria]. (No3), encoded by HADHA.
- 12.8601 prot_O15254 [extracellular] + pmet_HMR_6484 [mitochondria] => 9-carboxy-alpha-chromanol [mitochondria] + acetyl-CoA [mitochondria] + AMP [mitochondria] + H2O2 [mitochondria] + NADH [mitochondria] + PPi [mitochondria]. (No4), encoded by ACOX3.
- 8.41751e-07 prot_O00154 [extracellular] + pmet_HMR_6484 [mitochondria] => 9-carboxy-alpha-chromanol [mitochondria] + acetyl-CoA [mitochondria] + AMP [mitochondria] + H2O2 [mitochondria] + NADH [mitochondria] + PPi [mitochondria]. (No5), encoded by ACOT7.
- 1.59642e-07 prot_O14734 [extracellular] + pmet_HMR_6484 [mitochondria] => 9-carboxy-alpha-chromanol [mitochondria] + acetyl-CoA [mitochondria] + AMP [mitochondria] + H2O2 [mitochondria] + NADH [mitochondria] + PPi [mitochondria]. (No6), encoded by ACOT8.
- 8.41751e-07 prot_P49753 [extracellular] + pmet_HMR_6484 [mitochondria] => 9-carboxy-alpha-chromanol [mitochondria] + acetyl-CoA [mitochondria] + AMP [mitochondria] + H2O2 [mitochondria] + NADH [mitochondria] + PPi [mitochondria]. (No7), encoded by ACOT2.
- 4.90167e-08 prot_P30084 [extracellular] + pmet_HMR_6484 [mitochondria] => 9-carboxy-alpha-chromanol [mitochondria] + acetyl-CoA [mitochondria] + AMP [mitochondria] + H2O2 [mitochondria] + NADH [mitochondria] + PPi [mitochondria]. (No8), encoded by ECHS1.
- 4.62963e-05 prot_Q6PCB7 [extracellular] + pmet_HMR_6484 [mitochondria] => 9-carboxy-alpha-chromanol [mitochondria] + acetyl-CoA [mitochondria] + AMP [mitochondria] + H2O2 [mitochondria] + NADH [mitochondria] + PPi [mitochondria]. (No9), encoded by SLC27A1.
- 1.41723e-06 prot_P51659 [extracellular] + pmet_HMR_6484 [mitochondria] => 9-carboxy-alpha-chromanol [mitochondria] + acetyl-CoA [mitochondria] + AMP [mitochondria] + H2O2 [mitochondria] + NADH [mitochondria] + PPi [mitochondria]. (No10), encoded by HSD17B4.
- 8.41751e-07 prot_Q14032 [extracellular] + pmet_HMR_6484 [mitochondria] => 9-carboxy-alpha-chromanol [mitochondria] + acetyl-CoA [mitochondria] + AMP [mitochondria] + H2O2 [mitochondria] + NADH [mitochondria] + PPi [mitochondria]. (No11), encoded by BAAT.
- 1.87688e-05 prot_P55084 [extracellular] + pmet_HMR_6484 [mitochondria] => 9-carboxy-alpha-chromanol [mitochondria] + acetyl-CoA [mitochondria] + AMP [mitochondria] + H2O2 [mitochondria] + NADH [mitochondria] + PPi [mitochondria]. (No12), encoded by HADHB.
- 1.52877e-07 prot_Q16836 [extracellular] + pmet_HMR_6484 [mitochondria] => 9-carboxy-alpha-chromanol [mitochondria] + acetyl-CoA [mitochondria] + AMP [mitochondria] + H2O2 [mitochondria] + NADH [mitochondria] + PPi [mitochondria]. (No13), encoded by HADH.
- 0.00957854 prot_O14975 [extracellular] + pmet_HMR_6484 [mitochondria] => 9-carboxy-alpha-chromanol [mitochondria] + acetyl-CoA [mitochondria] + AMP [mitochondria] + H2O2 [mitochondria] + NADH [mitochondria] + PPi [mitochondria]. (No14), encoded by SLC27A2.
- 4.62963e-05 prot_Q5K4L6 [extracellular] + pmet_HMR_6484 [mitochondria] => 9-carboxy-alpha-chromanol [mitochondria] + acetyl-CoA [mitochondria] + AMP [mitochondria] + H2O2 [mitochondria] + NADH [mitochondria] + PPi [mitochondria]. (No15), encoded by SLC27A3.
- 4.62963e-05 prot_Q4L235 [extracellular] + pmet_HMR_6484 [mitochondria] => 9-carboxy-alpha-chromanol [mitochondria] + acetyl-CoA [mitochondria] + AMP [mitochondria] + H2O2 [mitochondria] + NADH [mitochondria] + PPi [mitochondria]. (No16), encoded by AASDH.
- 12.8601 prot_Q15067 [extracellular] + pmet_HMR_6484 [mitochondria] => 9-carboxy-alpha-chromanol [mitochondria] + acetyl-CoA [mitochondria] + AMP [mitochondria] + H2O2 [mitochondria] + NADH [mitochondria] + PPi [mitochondria]. (No17), encoded by ACOX1.
- 4.62963e-05 prot_Q96CM8 [extracellular] + pmet_HMR_6484 [mitochondria] => 9-carboxy-alpha-chromanol [mitochondria] + acetyl-CoA [mitochondria] + AMP [mitochondria] + H2O2 [mitochondria] + NADH [mitochondria] + PPi [mitochondria]. (No18), encoded by ACSF2.
- 4.62963e-05 prot_Q6P1M0 [extracellular] + pmet_HMR_6484 [mitochondria] => 9-carboxy-alpha-chromanol [mitochondria] + acetyl-CoA [mitochondria] + AMP [mitochondria] + H2O2 [mitochondria] + NADH [mitochondria] + PPi [mitochondria]. (No19), encoded by SLC27A4.
- 1.87688e-05 prot_P42765 [extracellular] + pmet_HMR_6484 [mitochondria] => 9-carboxy-alpha-chromanol [mitochondria] + acetyl-CoA [mitochondria] + AMP [mitochondria] + H2O2 [mitochondria] + NADH [mitochondria] + PPi [mitochondria]. (No20), encoded by ACAA2.
- 4.62963e-05 prot_Q4G176 [extracellular] + pmet_HMR_6484 [mitochondria] => 9-carboxy-alpha-chromanol [mitochondria] + acetyl-CoA [mitochondria] + AMP [mitochondria] + H2O2 [mitochondria] + NADH [mitochondria] + PPi [mitochondria]. (No21), encoded by ACSF3.
- 8.41751e-07 prot_Q8N9L9 [extracellular] + pmet_HMR_6484 [mitochondria] => 9-carboxy-alpha-chromanol [mitochondria] + acetyl-CoA [mitochondria] + AMP [mitochondria] + H2O2 [mitochondria] + NADH [mitochondria] + PPi [mitochondria]. (No22), encoded by ACOT4.
- 8.41751e-07 prot_Q86TX2 [extracellular] + pmet_HMR_6484 [mitochondria] => 9-carboxy-alpha-chromanol [mitochondria] + acetyl-CoA [mitochondria] + AMP [mitochondria] + H2O2 [mitochondria] + NADH [mitochondria] + PPi [mitochondria]. (No23), encoded by ACOT1.
- 4.56121e-06 prot_Q9UHK6 [extracellular] + pmet_HMR_6484 [mitochondria] => 9-carboxy-alpha-chromanol [mitochondria] + acetyl-CoA [mitochondria] + AMP [mitochondria] + H2O2 [mitochondria] + NADH [mitochondria] + PPi [mitochondria]. (No24), encoded by AMACR.
- 1.87688e-05 prot_P09110 [extracellular] + pmet_HMR_6486 [mitochondria] => 7-carboxy-alpha-chromanol [mitochondria] + AMP [mitochondria] + H2O2 [mitochondria] + NADH [mitochondria] + PPi [mitochondria] + propanoyl-CoA [mitochondria]. (No1), encoded by ACAA1.
- 1.52877e-07 prot_Q99714 [extracellular] + pmet_HMR_6486 [mitochondria] => 7-carboxy-alpha-chromanol [mitochondria] + AMP [mitochondria] + H2O2 [mitochondria] + NADH [mitochondria] + PPi [mitochondria] + propanoyl-CoA [mitochondria]. (No2), encoded by HSD17B10.
- 2.38368e-06 prot_P40939 [extracellular] + pmet_HMR_6486 [mitochondria] => 7-carboxy-alpha-chromanol [mitochondria] + AMP [mitochondria] + H2O2 [mitochondria] + NADH [mitochondria] + PPi [mitochondria] + propanoyl-CoA [mitochondria]. (No3), encoded by HADHA.
- 12.8601 prot_O15254 [extracellular] + pmet_HMR_6486 [mitochondria] => 7-carboxy-alpha-chromanol [mitochondria] + AMP [mitochondria] + H2O2 [mitochondria] + NADH [mitochondria] + PPi [mitochondria] + propanoyl-CoA [mitochondria]. (No4), encoded by ACOX3.
- 8.41751e-07 prot_O00154 [extracellular] + pmet_HMR_6486 [mitochondria] => 7-carboxy-alpha-chromanol [mitochondria] + AMP [mitochondria] + H2O2 [mitochondria] + NADH [mitochondria] + PPi [mitochondria] + propanoyl-CoA [mitochondria]. (No5), encoded by ACOT7.
- 1.59642e-07 prot_O14734 [extracellular] + pmet_HMR_6486 [mitochondria] => 7-carboxy-alpha-chromanol [mitochondria] + AMP [mitochondria] + H2O2 [mitochondria] + NADH [mitochondria] + PPi [mitochondria] + propanoyl-CoA [mitochondria]. (No6), encoded by ACOT8.
- 8.41751e-07 prot_P49753 [extracellular] + pmet_HMR_6486 [mitochondria] => 7-carboxy-alpha-chromanol [mitochondria] + AMP [mitochondria] + H2O2 [mitochondria] + NADH [mitochondria] + PPi [mitochondria] + propanoyl-CoA [mitochondria]. (No7), encoded by ACOT2.
- 4.90167e-08 prot_P30084 [extracellular] + pmet_HMR_6486 [mitochondria] => 7-carboxy-alpha-chromanol [mitochondria] + AMP [mitochondria] + H2O2 [mitochondria] + NADH [mitochondria] + PPi [mitochondria] + propanoyl-CoA [mitochondria]. (No8), encoded by ECHS1.
- 4.62963e-05 prot_Q6PCB7 [extracellular] + pmet_HMR_6486 [mitochondria] => 7-carboxy-alpha-chromanol [mitochondria] + AMP [mitochondria] + H2O2 [mitochondria] + NADH [mitochondria] + PPi [mitochondria] + propanoyl-CoA [mitochondria]. (No9), encoded by SLC27A1.
- 1.41723e-06 prot_P51659 [extracellular] + pmet_HMR_6486 [mitochondria] => 7-carboxy-alpha-chromanol [mitochondria] + AMP [mitochondria] + H2O2 [mitochondria] + NADH [mitochondria] + PPi [mitochondria] + propanoyl-CoA [mitochondria]. (No10), encoded by HSD17B4.
- 8.41751e-07 prot_Q14032 [extracellular] + pmet_HMR_6486 [mitochondria] => 7-carboxy-alpha-chromanol [mitochondria] + AMP [mitochondria] + H2O2 [mitochondria] + NADH [mitochondria] + PPi [mitochondria] + propanoyl-CoA [mitochondria]. (No11), encoded by BAAT.
- 1.87688e-05 prot_P55084 [extracellular] + pmet_HMR_6486 [mitochondria] => 7-carboxy-alpha-chromanol [mitochondria] + AMP [mitochondria] + H2O2 [mitochondria] + NADH [mitochondria] + PPi [mitochondria] + propanoyl-CoA [mitochondria]. (No12), encoded by HADHB.
- 1.52877e-07 prot_Q16836 [extracellular] + pmet_HMR_6486 [mitochondria] => 7-carboxy-alpha-chromanol [mitochondria] + AMP [mitochondria] + H2O2 [mitochondria] + NADH [mitochondria] + PPi [mitochondria] + propanoyl-CoA [mitochondria]. (No13), encoded by HADH.
- 0.00957854 prot_O14975 [extracellular] + pmet_HMR_6486 [mitochondria] => 7-carboxy-alpha-chromanol [mitochondria] + AMP [mitochondria] + H2O2 [mitochondria] + NADH [mitochondria] + PPi [mitochondria] + propanoyl-CoA [mitochondria]. (No14), encoded by SLC27A2.
- 4.62963e-05 prot_Q5K4L6 [extracellular] + pmet_HMR_6486 [mitochondria] => 7-carboxy-alpha-chromanol [mitochondria] + AMP [mitochondria] + H2O2 [mitochondria] + NADH [mitochondria] + PPi [mitochondria] + propanoyl-CoA [mitochondria]. (No15), encoded by SLC27A3.
- 4.62963e-05 prot_Q4L235 [extracellular] + pmet_HMR_6486 [mitochondria] => 7-carboxy-alpha-chromanol [mitochondria] + AMP [mitochondria] + H2O2 [mitochondria] + NADH [mitochondria] + PPi [mitochondria] + propanoyl-CoA [mitochondria]. (No16), encoded by AASDH.
- 12.8601 prot_Q15067 [extracellular] + pmet_HMR_6486 [mitochondria] => 7-carboxy-alpha-chromanol [mitochondria] + AMP [mitochondria] + H2O2 [mitochondria] + NADH [mitochondria] + PPi [mitochondria] + propanoyl-CoA [mitochondria]. (No17), encoded by ACOX1.
- 4.62963e-05 prot_Q96CM8 [extracellular] + pmet_HMR_6486 [mitochondria] => 7-carboxy-alpha-chromanol [mitochondria] + AMP [mitochondria] + H2O2 [mitochondria] + NADH [mitochondria] + PPi [mitochondria] + propanoyl-CoA [mitochondria]. (No18), encoded by ACSF2.
- 4.62963e-05 prot_Q6P1M0 [extracellular] + pmet_HMR_6486 [mitochondria] => 7-carboxy-alpha-chromanol [mitochondria] + AMP [mitochondria] + H2O2 [mitochondria] + NADH [mitochondria] + PPi [mitochondria] + propanoyl-CoA [mitochondria]. (No19), encoded by SLC27A4.
- 1.87688e-05 prot_P42765 [extracellular] + pmet_HMR_6486 [mitochondria] => 7-carboxy-alpha-chromanol [mitochondria] + AMP [mitochondria] + H2O2 [mitochondria] + NADH [mitochondria] + PPi [mitochondria] + propanoyl-CoA [mitochondria]. (No20), encoded by ACAA2.
- 4.62963e-05 prot_Q4G176 [extracellular] + pmet_HMR_6486 [mitochondria] => 7-carboxy-alpha-chromanol [mitochondria] + AMP [mitochondria] + H2O2 [mitochondria] + NADH [mitochondria] + PPi [mitochondria] + propanoyl-CoA [mitochondria]. (No21), encoded by ACSF3.
- 8.41751e-07 prot_Q8N9L9 [extracellular] + pmet_HMR_6486 [mitochondria] => 7-carboxy-alpha-chromanol [mitochondria] + AMP [mitochondria] + H2O2 [mitochondria] + NADH [mitochondria] + PPi [mitochondria] + propanoyl-CoA [mitochondria]. (No22), encoded by ACOT4.
- 8.41751e-07 prot_Q86TX2 [extracellular] + pmet_HMR_6486 [mitochondria] => 7-carboxy-alpha-chromanol [mitochondria] + AMP [mitochondria] + H2O2 [mitochondria] + NADH [mitochondria] + PPi [mitochondria] + propanoyl-CoA [mitochondria]. (No23), encoded by ACOT1.
- 4.56121e-06 prot_Q9UHK6 [extracellular] + pmet_HMR_6486 [mitochondria] => 7-carboxy-alpha-chromanol [mitochondria] + AMP [mitochondria] + H2O2 [mitochondria] + NADH [mitochondria] + PPi [mitochondria] + propanoyl-CoA [mitochondria]. (No24), encoded by AMACR.
- 1.93992e-07 prot_Q6UWM9 [extracellular] + pmet_HMR_6490 [cytosol] => gamma-CEHC-glucuronide [cytosol] + UDP [cytosol]. (No1), encoded by UGT2A3.
- 1.93992e-07 prot_Q9BY64 [extracellular] + pmet_HMR_6490 [cytosol] => gamma-CEHC-glucuronide [cytosol] + UDP [cytosol]. (No2), encoded by UGT2B28.
- 1.93992e-07 prot_Q6NUS8 [extracellular] + pmet_HMR_6490 [cytosol] => gamma-CEHC-glucuronide [cytosol] + UDP [cytosol]. (No3), encoded by UGT3A1.
- 1.93992e-07 prot_Q3SY77 [extracellular] + pmet_HMR_6490 [cytosol] => gamma-CEHC-glucuronide [cytosol] + UDP [cytosol]. (No4), encoded by UGT3A2.
- 1.93992e-07 prot_P16662 [extracellular] + pmet_HMR_6490 [cytosol] => gamma-CEHC-glucuronide [cytosol] + UDP [cytosol]. (No5), encoded by UGT2B7.
- 1.93992e-07 prot_P54855 [extracellular] + pmet_HMR_6490 [cytosol] => gamma-CEHC-glucuronide [cytosol] + UDP [cytosol]. (No6), encoded by UGT2B15.
- 1.93992e-07 prot_O75795 [extracellular] + pmet_HMR_6490 [cytosol] => gamma-CEHC-glucuronide [cytosol] + UDP [cytosol]. (No7), encoded by UGT2B17.
- 1.93992e-07 prot_O75310 [extracellular] + pmet_HMR_6490 [cytosol] => gamma-CEHC-glucuronide [cytosol] + UDP [cytosol]. (No8), encoded by UGT2B11.
- 1.00644e-06 prot_Q9UEF7 [extracellular] + pmet_HMR_6492 [cytosol] => gamma-carboxyethyl-hydroxychroman [cytosol] + glucuronate [cytosol]. (No1), encoded by KL.
- 1.00644e-06 prot_P08236 [extracellular] + pmet_HMR_6492 [cytosol] => gamma-carboxyethyl-hydroxychroman [cytosol] + glucuronate [cytosol]. (No2), encoded by GUSB.
- 1.93992e-07 prot_Q6UWM9 [extracellular] + pmet_HMR_6495 [cytosol] => alpha-CEHC-glucuronide [cytosol] + UDP [cytosol]. (No1), encoded by UGT2A3.
- 1.93992e-07 prot_Q9BY64 [extracellular] + pmet_HMR_6495 [cytosol] => alpha-CEHC-glucuronide [cytosol] + UDP [cytosol]. (No2), encoded by UGT2B28.
- 1.93992e-07 prot_Q6NUS8 [extracellular] + pmet_HMR_6495 [cytosol] => alpha-CEHC-glucuronide [cytosol] + UDP [cytosol]. (No3), encoded by UGT3A1.
- 1.93992e-07 prot_Q3SY77 [extracellular] + pmet_HMR_6495 [cytosol] => alpha-CEHC-glucuronide [cytosol] + UDP [cytosol]. (No4), encoded by UGT3A2.
- 1.93992e-07 prot_P16662 [extracellular] + pmet_HMR_6495 [cytosol] => alpha-CEHC-glucuronide [cytosol] + UDP [cytosol]. (No5), encoded by UGT2B7.
- 1.93992e-07 prot_P54855 [extracellular] + pmet_HMR_6495 [cytosol] => alpha-CEHC-glucuronide [cytosol] + UDP [cytosol]. (No6), encoded by UGT2B15.
- 1.93992e-07 prot_O75795 [extracellular] + pmet_HMR_6495 [cytosol] => alpha-CEHC-glucuronide [cytosol] + UDP [cytosol]. (No7), encoded by UGT2B17.
- 1.93992e-07 prot_O75310 [extracellular] + pmet_HMR_6495 [cytosol] => alpha-CEHC-glucuronide [cytosol] + UDP [cytosol]. (No8), encoded by UGT2B11.
- 1.00644e-06 prot_Q9UEF7 [extracellular] + pmet_HMR_6496 [cytosol] => 3-carboxy-alpha-chromanol [cytosol] + glucuronate [cytosol]. (No1), encoded by KL.
- 1.00644e-06 prot_P08236 [extracellular] + pmet_HMR_6496 [cytosol] => 3-carboxy-alpha-chromanol [cytosol] + glucuronate [cytosol]. (No2), encoded by GUSB.
- 2.17865e-05 prot_P20815 [extracellular] + pmet_HMR_6992 [cytosol] => benzo[a]pyrene-9,10-oxide [cytosol] + H2O [cytosol] + NADP+ [cytosol]. (No1), encoded by CYP3A5.
- 2.17865e-05 prot_P33260 [extracellular] + pmet_HMR_6992 [cytosol] => benzo[a]pyrene-9,10-oxide [cytosol] + H2O [cytosol] + NADP+ [cytosol]. (No2), encoded by CYP2C18.